Riboflavin metabolism in Lacticaseibacillus rhamnosus CASL
Subsystem of Lactobacillus rhamnosus CASL (Tjmoutinho/Lactobacillus), a genome-scale metabolic model of Lacticaseibacillus rhamnosus CASL. It holds 3 reactions and 2 genes.
The model file names no subsystems; reactions are grouped by the subsystem or pathway that their identifiers have in BiGG, VMH, KEGG or MetaCyc, so a group may be only a fragment of its pathway.

1. ATP:riboflavin 5'-phosphotransferase, EC 2.7.1.26
   ATP + Riboflavin <=> ADP + FMN + H+  (cytosol)
   Genes: 1078018_._5_._peg_._2260 and 1078018_._5_._peg_._2260

2. ATP:FMN adenylyltransferase, EC 2.7.7.2
   ATP + FMN => PPi + FAD  (cytosol)
   Genes: 1078018_._5_._peg_._2260 and 1078018_._5_._peg_._2260

3. 2,5-Diamino-6-hydroxy-4-(5-phosphoribosylamino)-pyrimidine 2-aminohydrolase, EC 3.5.4.26
   H2O + H+ + 2,5-Diamino-6-(5'-phosphoribosylamino)-4-pyrimidineone => NH3 + 5-Amino-6--5-phosphoribosylaminouracil  (cytosol)
   Genes: 1078018_._5_._peg_._2375